NAD metabolism in Helicobacter pylori GAM260ASi
Subsystem of AGORA2 Helicobacter pylori GAM260ASi, a genome-scale metabolic model of Helicobacter pylori GAM260ASi, version 2.01. It holds 16 reactions and 13 genes.
Reactions are grouped by the subsystem they have in other AGORA2 strains.

1. NAD diphosphatase, EC 3.6.1.22, 3.6.1.9
   H2O + NAD+ -> AMP + 2 H+ + NMN  (cytoplasm)
   Genes: WP_025448750.1

2. nicotinamide-nucleotide adenylyltransferase, EC 2.7.7.1, 2.7.7.18
   ATP + H+ + NMN -> NAD+ + Diphosphate  (cytoplasm)
   Genes: HMPREF1416_RS02835
   Rhea 21363; KEGG R00137; MetaNetX MNXR95841

3. NMN phosphatase, EC 3.1.3.2
   ADP + H+ + NMN -> ATP + N-Ribosylnicotinamide  (cytoplasm)
   Genes: WP_049916490.1 or HMPREF1416_RS05845
   MetaNetX MNXR4644

4. Purine-Nucleoside Phosphorylase, EC 2.4.2.-, 2.4.2.1
   phosphate + N-Ribosylnicotinamide <-> H+ + Nicotinamide + alpha-D-Ribose 1-phosphate  (cytoplasm)
   Genes: HMPREF1416_RS07430 or WP_000187735.1 or WP_025448818.1
   KEGG R02294; MetaNetX MNXR103048

5. nicotinamidase, EC 3.5.1.19
   H2O + Nicotinamide -> Nicotinate + Ammonium  (cytoplasm)
   MetaNetX MNXR83458

6. NAPRTase, EC 2.4.2.11
   H+ + Nicotinate + 5-Phospho-alpha-D-ribose 1-diphosphate -> Nicotinate D-ribonucleotide + Diphosphate  (cytoplasm)
   MetaNetX MNXR101910

7. Nicotinate-Nucleotide Adenylyltransferase, EC 2.7.7.1, 2.7.7.18
   ATP + H+ + Nicotinate D-ribonucleotide -> Deamino-NAD+ + Diphosphate  (cytoplasm)
   Genes: 1159044.3.93_4.peg
   Rhea 22863; KEGG R03005; MetaNetX MNXR101978

8. NAD synthase (nh3), EC 6.3.1.5, 6.3.5.1
   ATP + Deamino-NAD+ + Ammonium -> AMP + H+ + NAD+ + Diphosphate  (cytoplasm)
   Genes: 1159044.3.1368.peg
   Rhea 21191; KEGG R00189; MetaNetX MNXR101897

9. Deamino-NAD+ Nucleotidohydrolase, EC 3.6.1.9
   Deamino-NAD+ + H2O <-> AMP + 2 H+ + Nicotinate D-ribonucleotide  (cytoplasm)
   Genes: WP_025448750.1

10. Nicotinate-nucleotide dimethylbenzimidazole phosphoribosyltransferase, EC 2.4.2.21
   5,6-Dimethylbenzimidazole + Nicotinate D-ribonucleotide -> N1-(5-Phospho-alpha-D-ribosyl)-5,6-dimethylbenzimidazole + H+ + Nicotinate  (cytoplasm)
   MetaNetX MNXR3837

11. nucleotide phosphatase, EC 2.4.2.1
   H+ + Nicotinate + alpha-D-Ribose 1-phosphate <-> Nicotinate D-ribonucleoside + phosphate  (cytoplasm)
   Genes: HMPREF1416_RS07430 or WP_025448818.1 or WP_000187735.1
   MetaNetX MNXR3856

12. Nicotinate D-Ribonucleotide Phosphohydrolase, EC 3.1.3.-, 3.1.3.5
   H2O + Nicotinate D-ribonucleotide -> Nicotinate D-ribonucleoside + phosphate  (cytoplasm)
   Genes: WP_001952749.1
   Rhea 30938; KEGG R03346; MetaNetX MNXR102027

13. NAD Kinase, EC 2.7.1.23
   ATP + NAD+ -> ADP + H+ + NADP+  (cytoplasm)
   Genes: HMPREF1416_RS07300
   Rhea 18632; KEGG R00104; MetaNetX MNXR101882

14. NAD kinase (dTTP), EC 2.7.1.23
   dTTP + NAD+ -> dTDP + H+ + NADP+  (cytoplasm)
   Genes: HMPREF1416_RS07300
   MetaNetX MNXR94325

15. quinolinate synthase, EC 4.1.99.-
   Dihydroxyacetone phosphate + Iminoaspartate -> 2 H2O + phosphate + quinolinate(2-)  (cytoplasm)
   Genes: 1159044.3.1062.peg
   MetaNetX MNXR84092

16. Nicotinate-Nucleotide Diphosphorylase (Carboxylating), EC 2.4.2.19
   2 H+ + 5-Phospho-alpha-D-ribose 1-diphosphate + quinolinate(2-) -> CO2 + Nicotinate D-ribonucleotide + Diphosphate  (cytoplasm)
   Genes: 1159044.3.1061.peg
   Rhea 12736; KEGG R03348; MetaNetX MNXR101980